Transport in an organism or community that the file does not name
Subsystem of metabat1.59-curated (gzampieri/syntrophy), a genome-scale metabolic model of an organism or community that the file does not name. It holds 97 reactions and 27 genes.
The model file names no subsystems; reactions are grouped by the subsystem or pathway that their identifiers have in BiGG, VMH, KEGG or MetaCyc, so a group may be only a fragment of its pathway.

1. phosphate-transporting ATPase (rxn05145_c0), EC 3.6.3.27, 3.A.1.7.-, 7.3.2.1
   H2O [cytosol] + ATP [cytosol] + Phosphate [extracellular space] -> H+ [cytosol] + ADP [cytosol] + 2 Phosphate [cytosol]
   Genes: metabat1_59__contig889_446

2. ABC-type manganese permease complex (rxn05149_c0), EC 3.6.3.35, 3.A.1.15.-, 7.2.2.c
   H2O [cytosol] + ATP [cytosol] + Mn2+ [extracellular space] -> H+ [cytosol] + ADP [cytosol] + Phosphate [cytosol] + Mn2+ [cytosol]
   Genes: metabat1_59__contig889_1238

3. manganese transport in via proton antiport (rxn05618_c0), EC 2.A.55.-.-
   2 H+ [cytosol] + Mn2+ [extracellular space] <-> Mn2+ [cytosol] + 2 H+ [extracellular space]

4. zinc transport via ABC system (rxn05150_c0), EC 3.A.1.15.-, 7.2.2.s
   H2O [cytosol] + ATP [cytosol] + Zn2+ [extracellular space] -> H+ [cytosol] + ADP [cytosol] + Phosphate [cytosol] + Zn2+ [cytosol]
   Genes: metabat1_59__contig889_1400 or metabat1_59__contig889_1750

5. thiamine transport via ABC system (rxn05177_c0), EC 7.6.2.p
   H2O [cytosol] + ATP [cytosol] + Thiamin [extracellular space] -> H+ [cytosol] + ADP [cytosol] + Phosphate [cytosol] + Thiamin [cytosol]
   Genes: metabat1_59__contig889_1706

6. ATP phosphohydrolase (ferric-ion-transporting) (rxn05195_c0), EC 3.6.3.30, 7.2.2.e
   H2O [cytosol] + ATP [cytosol] + fe3 [extracellular space] -> H+ [cytosol] + ADP [cytosol] + Phosphate [cytosol] + fe3 [cytosol]
   Genes: metabat1_59__contig889_1027 or metabat1_59__contig889_1400 or metabat1_59__contig889_1758 or metabat1_59__contig889_670 or metabat1_59__contig889_799

7. Transport of citrate, extracellular (rxn05211_c0), EC 2.A.1.6.-
   3 H+ [extracellular space] + Citrate [extracellular space] <-> 3 H+ [cytosol] + Citrate [cytosol]
   Genes: metabat1_59__contig889_1831

8. transport of citrate [extraorganism-cytosol](secondary symport) (rxn12371_c0)
   H+ [extracellular space] + Citrate [periplasm] <-> H+ [cytosol] + Citrate [cytosol]
   Genes: metabat1_59__contig889_1831

9. calcium efflux  via ABC system (rxn05513_c0), EC 3.6.3.-, 3.6.3.8, 7.2.2.h
   H2O [cytosol] + ATP [cytosol] + Ca2+ [cytosol] -> H+ [cytosol] + ADP [cytosol] + Phosphate [cytosol] + Ca2+ [extracellular space]
   Genes: metabat1_59__contig889_1750

10. iron (II) transport via ABC system (rxn05555_c0)
   H2O [cytosol] + ATP [cytosol] + Fe2+ [extracellular space] -> H+ [cytosol] + ADP [cytosol] + Phosphate [cytosol] + Fe2+ [cytosol]
   Genes: metabat1_59__contig889_1027 or metabat1_59__contig889_1400 or metabat1_59__contig889_1758 or metabat1_59__contig889_799

11. fatty-acid-CoA ligase (decanoate transport via vectoral Co-A coupling) (rxn08448_c0), EC 6.2.1.3
   ATP [cytosol] + CoA [cytosol] + H+ [extracellular space] + Decanoate [extracellular space] -> 2 H+ [cytosol] + AMP [cytosol] + PPi [cytosol] + Decanoyl-CoA [cytosol]
   Genes: metabat1_59__contig889_1503

12. fatty-acid-CoA ligase (dodecanoate transport via vectoral Co-A coupling) (rxn08449_c0), EC 6.2.1.3
   ATP [cytosol] + CoA [cytosol] + H+ [extracellular space] + ddca [extracellular space] -> 2 H+ [cytosol] + AMP [cytosol] + PPi [cytosol] + Lauroyl-CoA [cytosol]
   Genes: metabat1_59__contig889_1503

13. fatty-acid-CoA ligase (tetradecanoate transport via vectoral Co-A coupling) (rxn08450_c0), EC 6.2.1.3
   ATP [cytosol] + CoA [cytosol] + H+ [extracellular space] + Myristic acid [extracellular space] -> 2 H+ [cytosol] + AMP [cytosol] + PPi [cytosol] + Myristoyl-CoA [cytosol]
   Genes: metabat1_59__contig889_1503

14. fatty-acid-CoA ligase (tetradecenoate transport via vectoral Co-A coupling) (rxn08451_c0), EC 6.2.1.3
   ATP [cytosol] + CoA [cytosol] + H+ [extracellular space] + tetradecenoate [extracellular space] -> H+ [cytosol] + AMP [cytosol] + PPi [cytosol] + Tetradecenoyl-CoA [cytosol]
   Genes: metabat1_59__contig889_1503

15. fatty-acid-CoA ligase (hexadecanoate transport via vectoral Co-A coupling) (rxn08452_c0), EC 6.2.1.3
   ATP [cytosol] + CoA [cytosol] + H+ [extracellular space] + Palmitate [extracellular space] -> 2 H+ [cytosol] + AMP [cytosol] + PPi [cytosol] + Palmitoyl-CoA [cytosol]
   Genes: metabat1_59__contig889_1503

16. fatty-acid-CoA ligase (hexadecenoate transport via vectoral Co-A coupling) (rxn08453_c0), EC 6.2.1.3
   ATP [cytosol] + CoA [cytosol] + H+ [extracellular space] + hexadecenoate [extracellular space] -> H+ [cytosol] + AMP [cytosol] + PPi [cytosol] + Hexadecenoyl-CoA [cytosol]
   Genes: metabat1_59__contig889_1503

17. fatty-acid-CoA ligase (octadecanoate transport via vectoral Co-A coupling) (rxn08454_c0), EC 6.2.1.3
   ATP [cytosol] + CoA [cytosol] + H+ [extracellular space] + ocdca [extracellular space] -> 2 H+ [cytosol] + AMP [cytosol] + PPi [cytosol] + strcoa [cytosol]
   Genes: metabat1_59__contig889_1503

18. fatty-acid-CoA ligase (octadecenoate transport via vectoral Co-A coupling) (rxn08455_c0), EC 6.2.1.3
   ATP [cytosol] + CoA [cytosol] + H+ [extracellular space] + octadecenoate [extracellular space] -> H+ [cytosol] + AMP [cytosol] + PPi [cytosol] + Octadecenoyl-CoA [cytosol]
   Genes: metabat1_59__contig889_1503

19. fatty-acid-CoA ligase (hexanoate transport via vectoral Co-A coupling) (rxn08456_c0), EC 6.2.1.3
   ATP [cytosol] + CoA [cytosol] + H+ [extracellular space] + Hexanoate [extracellular space] -> 2 H+ [cytosol] + AMP [cytosol] + PPi [cytosol] + Hexanoyl-CoA [cytosol]
   Genes: metabat1_59__contig889_1503

20. fatty-acid-CoA ligase (octanoate transport via vectoral Co-A coupling) (rxn08457_c0), EC 6.2.1.3
   ATP [cytosol] + CoA [cytosol] + H+ [extracellular space] + octanoate [extracellular space] -> 2 H+ [cytosol] + AMP [cytosol] + PPi [cytosol] + Octanoyl-CoA [cytosol]
   Genes: metabat1_59__contig889_1503

21. Mercury (Hg+2) ABC transporter (periplasm) (rxn08715_c0)
   H2O [cytosol] + ATP [cytosol] + Hg2+ [cytosol] -> H+ [cytosol] + ADP [cytosol] + Phosphate [cytosol] + Hg2+ [extracellular space]
   Genes: metabat1_59__contig889_1750

22. Mg2+-importing ATPase (rxn08924_c0), EC 3.6.3.2, 7.2.2.m
   H2O [cytosol] + ATP [cytosol] + Mg [extracellular space] -> H+ [cytosol] + ADP [cytosol] + Phosphate [cytosol] + Mg [cytosol]
   Genes: metabat1_59__contig889_1166

23. Lead (Pb+2) ABC transporter (rxn10344_c0)
   H2O [cytosol] + ATP [cytosol] + Pb [cytosol] -> H+ [cytosol] + ADP [cytosol] + Phosphate [cytosol] + Pb [extracellular space]
   Genes: metabat1_59__contig889_1400 or metabat1_59__contig889_1750

24. Copper transport via ABC system (rxn10481_c0)
   H2O [cytosol] + ATP [cytosol] + Cu2+ [extracellular space] -> H+ [cytosol] + ADP [cytosol] + Phosphate [cytosol] + Cu2+ [cytosol]
   Genes: metabat1_59__contig889_1400 or metabat1_59__contig889_1750 or metabat1_59__contig889_646

25. potassium sodium antiporter (rxn10820_c0)
   K+ [cytosol] + Na+ [extracellular space] <-> K+ [extracellular space] + Na+ [cytosol]

26. CoA transporter (rxn10832_c0)
   CoA [extracellular space] <-> CoA [cytosol]
   Genes: metabat1_59__contig889_1503

27. ammonia transporter (rxn11158_c0)
   H+ [extracellular space] + NH3 [extracellular space] -> H+ [cytosol] + NH3 [cytosol]
   Genes: metabat1_59__contig889_1498

28. NADH-Ubiquinone Oxidoreductase (Na+ translocating) (rxn13753_c0)
   H+ [cytosol] + NADH [cytosol] + 2 Na+ [cytosol] + Ubiquinone-8 [cytosol] -> NAD [cytosol] + 2 Na+ [extracellular space] + Ubiquinol-8 [cytosol]

29. TRANS-RXNAVI-26716.ce (rxn29736_c0)
   GTP [cytosol] + H+ [extracellular space] -> H+ [cytosol] + GTP [extracellular space]
   Genes: metabat1_59__contig889_1393

30. sodium-pumping CH3-THSPT:HS-CoM methyltransferase (rxn90052_c0), EC 2.1.1.86
   CoM [cytosol] + 5-Methyl-H4MPT [cytosol] + 2 Na+ [cytosol] -> H4MPT [cytosol] + Methyl CoM [cytosol] + 2 Na+ [extracellular space]
   Genes: metabat1_59__contig889_1000 and metabat1_59__contig889_1002 and metabat1_59__contig889_1005 and metabat1_59__contig889_998 and metabat1_59__contig889_999

31. 5-Methylthio-D-ribose transport in/out via proton symport (rxn05481_c0)
   H+ [extracellular space] + 5-Methylthio-D-ribose [extracellular space] <-> H+ [cytosol] + 5-Methylthio-D-ribose [cytosol]

32. propionate transp or t in via proton symp or t (rxn05634_c0), EC 2.A.20.-.-
   H+ [extracellular space] + Propionate [extracellular space] <-> H+ [cytosol] + Propionate [cytosol]

33. (S)-Propane-1,2-diol transport via diffusion (extracellular to periplasm) (rxn07921_c0)
   1,2-Propanediol [cytosol] <-> 1,2-Propanediol [extracellular space]

34. acetaldehyde transport via diffusion (extracellular to periplasm) (rxn08032_c0)
   Acetaldehyde [cytosol] <-> Acetaldehyde [extracellular space]

35. Cyanide transport via diffusion (extracellular to periplasm) (rxn08276_c0)
   HCN [cytosol] <-> HCN [extracellular space]

36. Dimethyl sulfide transport via diffusion (extracellular to periplasm) (rxn08359_c0)
   Methyl sulfide [cytosol] <-> Methyl sulfide [extracellular space]

37. formaldehyde transport via diffusion (extracellular to periplasm) (rxn08461_c0)
   Formaldehyde [cytosol] <-> Formaldehyde [extracellular space]

38. Glyceraldehyde transport via diffusion (extracellular to periplasm) (rxn08635_c0)
   D-Glyceraldehyde [cytosol] <-> D-Glyceraldehyde [extracellular space]

39. hydrogen transport via diffusion (extracellular to periplasm) (rxn08691_c0)
   H2 [cytosol] <-> H2 [extracellular space]

40. molybdate transport via diffusion (extracellular to periplasm) (rxn08956_c0)
   Molybdate [cytosol] <-> Molybdate [extracellular space]

41. nitrious oxide transport via diffusion (extracellular to periplasm) (rxn08966_c0)
   Nitrous oxide [cytosol] <-> Nitrous oxide [extracellular space]

42. nitric oxide transport via diffusion (extracellular to periplasm) (rxn09008_c0)
   NO [cytosol] <-> NO [extracellular space]

43. propanal transport via diffusion (extracellular to periplasm) (rxn09169_c0)
   Propanal [cytosol] <-> Propanal [extracellular space]

44. Trimethylamine N-oxide transport via diffusion (extracellular to periplasm) (rxn09317_c0)
   (CH3)3NO [cytosol] <-> (CH3)3NO [extracellular space]

45. Methanethiol Transport (rxn10470_c0)
   MTTL [extracellular space] <-> MTTL [cytosol]

46. Methane Transport (rxn10471_c0)
   Methane [extracellular space] <-> Methane [cytosol]

47. Nitrogen exchange, diffusion (rxn10577_c0)
   N2 [extracellular space] <-> N2 [cytosol]

48. Ex16 (rxn31154_c0)
   hn [extracellular space] <-> hn [cytosol]

49. TrnRxn_cpd03662 (rxn39175_c0)
   n-Butanol [cytosol] <-> n-Butanol [extracellular space]

50. Acetone diffusion (rxn90022_c0)
   Acetone [cytosol] <-> Acetone [extracellular space]

51. rxn90023_c0
   1,3-Propanediol [cytosol] <-> 1,3-Propanediol [extracellular space]

52. L-asparagine transport via ABC system (periplasm) (rxn08160_c0), EC 3.6.3.21
   H2O [cytosol] + ATP [cytosol] + L-Asparagine [extracellular space] -> H+ [cytosol] + ADP [cytosol] + Phosphate [cytosol] + L-Asparagine [cytosol]
   Genes: metabat1_59__contig889_1685 or metabat1_59__contig889_157

53. L-serine transport via ABC system (rxn10883_c0), EC 3.6.3.21
   H2O [cytosol] + ATP [cytosol] + L-Serine [extracellular space] -> H+ [cytosol] + ADP [cytosol] + Phosphate [cytosol] + L-Serine [cytosol]
   Genes: metabat1_59__contig889_157

54. L-Arginine-ABC transport (rxn05154_c0), EC 3.6.3.21, 3.A.1.3.-
   H2O [cytosol] + ATP [cytosol] + L-Arginine [extracellular space] -> H+ [cytosol] + ADP [cytosol] + Phosphate [cytosol] + L-Arginine [cytosol]
   Genes: metabat1_59__contig889_1685 or metabat1_59__contig889_157

55. Arginine symporter (rxn05303_c0)
   H+ [extracellular space] + L-Arginine [extracellular space] <-> H+ [cytosol] + L-Arginine [cytosol]

56. glycine transport via ABC system (rxn10862_c0), EC 3.6.3.21
   H2O [cytosol] + ATP [cytosol] + Glycine [extracellular space] -> H+ [cytosol] + ADP [cytosol] + Phosphate [cytosol] + Glycine [cytosol]
   Genes: metabat1_59__contig889_1238

57. L-Aspartate-ABC transport (rxn05152_c0), EC 3.6.3.21
   H2O [cytosol] + ATP [cytosol] + L-Aspartate [extracellular space] -> H+ [cytosol] + ADP [cytosol] + Phosphate [cytosol] + L-Aspartate [cytosol]
   Genes: metabat1_59__contig889_1685

58. Aspartate-H+ symport (rxn05217_c0)
   H+ [extracellular space] + L-Aspartate [extracellular space] <-> H+ [cytosol] + L-Aspartate [cytosol]

59. GLUt2 (rxn05297_c0)
   H+ [extracellular space] + L-Glutamate [extracellular space] <-> H+ [cytosol] + L-Glutamate [cytosol]
   Genes: metabat1_59__contig889_1363

60. L-Glutamate-ABC transport (rxn05146_c0), EC 3.6.3.21
   H2O [cytosol] + ATP [cytosol] + L-Glutamate [extracellular space] -> H+ [cytosol] + ADP [cytosol] + Phosphate [cytosol] + L-Glutamate [cytosol]
   Genes: metabat1_59__contig889_1685 or metabat1_59__contig889_157

61. L-Threonine-ABC transport (rxn05169_c0), EC 3.6.3.21
   H2O [cytosol] + ATP [cytosol] + L-Threonine [extracellular space] -> H+ [cytosol] + ADP [cytosol] + Phosphate [cytosol] + L-Threonine [cytosol]
   Genes: metabat1_59__contig889_157

62. L-alanine transport via ABC system (periplasm) (rxn08097_c0), EC 3.6.3.22
   H2O [cytosol] + ATP [cytosol] + L-Alanine [extracellular space] -> H+ [cytosol] + ADP [cytosol] + Phosphate [cytosol] + L-Alanine [cytosol]
   Genes: metabat1_59__contig889_157

63. L-Proline-ABC transport (rxn05165_c0), EC 3.6.3.22
   H2O [cytosol] + ATP [cytosol] + L-Proline [extracellular space] -> H+ [cytosol] + ADP [cytosol] + Phosphate [cytosol] + L-Proline [cytosol]
   Genes: metabat1_59__contig889_157

64. L-Lysine-ABC transport (rxn05151_c0), EC 3.6.3.21
   H2O [cytosol] + ATP [cytosol] + L-Lysine [extracellular space] -> H+ [cytosol] + ADP [cytosol] + Phosphate [cytosol] + L-Lysine [cytosol]
   Genes: metabat1_59__contig889_1685 or metabat1_59__contig889_157

65. L-Valine-ABC transport (rxn05168_c0), EC 3.6.3.22
   H2O [cytosol] + ATP [cytosol] + L-Valine [extracellular space] -> H+ [cytosol] + ADP [cytosol] + Phosphate [cytosol] + L-Valine [cytosol]
   Genes: metabat1_59__contig889_157

66. L-Isoleucine-ABC transport (rxn05179_c0), EC 3.6.3.22
   H2O [cytosol] + ATP [cytosol] + L-Isoleucine [extracellular space] -> H+ [cytosol] + ADP [cytosol] + Phosphate [cytosol] + L-Isoleucine [cytosol]
   Genes: metabat1_59__contig889_1068

67. L-Leucine-ABC transport (rxn05161_c0), EC 3.6.3.22
   H2O [cytosol] + ATP [cytosol] + L-Leucine [extracellular space] -> H+ [cytosol] + ADP [cytosol] + Phosphate [cytosol] + L-Leucine [cytosol]
   Genes: metabat1_59__contig889_1068

68. ATP phosphohydrolase (nonpolar-amino-acid-transporting) (rxn18584_c0), EC 3.6.3.22
   H2O [cytosol] + ATP [cytosol] + L-Phenylalanine [extracellular space] -> H+ [cytosol] + ADP [cytosol] + Phosphate [cytosol] + L-Phenylalanine [cytosol]
   Genes: metabat1_59__contig889_1068

69. phosphate Na+ symporter (rxn05210_c0)
   Phosphate [extracellular space] + 2 Na+ [extracellular space] <-> Phosphate [cytosol] + 2 Na+ [cytosol]

70. sulfate transport in via proton symport (rxn05651_c0), EC 2.A.53.-.-
   2 H+ [extracellular space] + Sulfate [extracellular space] <-> 2 H+ [cytosol] + Sulfate [cytosol]

71. Na+ F1FO ATP synthase (rxn90055_c0), EC 7.2.2.1, 3.6.3.15
   H+ [cytosol] + ADP [cytosol] + Phosphate [cytosol] + 4 Na+ [extracellular space] -> H2O [cytosol] + ATP [cytosol] + 4 Na+ [cytosol]

72. Transport of succinate, extracellular (rxn05654_c0), EC 2.A.56.-.-
   2 H+ [extracellular space] + Succinate [extracellular space] <-> 2 H+ [cytosol] + Succinate [cytosol]

73. succinate dehydrogenase (menaquinol 7:0 proton) (rxn13706_c0), EC 1.3.5.4
   Fumarate [cytosol] + mql7 [extracellular space] <-> Succinate [cytosol] + Menaquinone 7 [extracellular space]
   Genes: metabat1_59__contig889_332

74. Fructose transport via PEP:Pyr PTS (f6p generating) (periplasm) (rxn08535_c0)
   Phosphoenolpyruvate [cytosol] + D-Fructose [extracellular space] -> Pyruvate [cytosol] + D-fructose-6-phosphate [cytosol]

75. Na+ Glutamine symporter (rxn05216_c0)
   Na+ [extracellular space] + L-Glutamine [extracellular space] <-> L-Glutamine [cytosol] + Na+ [cytosol]

76. INSt2r (rxn05316_c0)
   H+ [extracellular space] + Inosine [extracellular space] <-> H+ [cytosol] + Inosine [cytosol]

77. ADNt2r (rxn05318_c0)
   H+ [extracellular space] + Adenosine [extracellular space] <-> H+ [cytosol] + Adenosine [cytosol]

78. Na+/myo-inositol symporter (periplasm) (rxn08752_c0)
   Na+ [extracellular space] + L-Inositol [extracellular space] <-> L-Inositol [cytosol] + Na+ [cytosol]

79. Transport of dicarboxylates, extracellular (rxn05561_c0), EC 2.A.56.-.-
   2 H+ [extracellular space] + Fumarate [extracellular space] <-> 2 H+ [cytosol] + Fumarate [cytosol]

80. succinate dehydrogenase (methylmenaquinol 7: 0proton) (rxn13707_c0), EC 1.3.5.4
   Fumarate [cytosol] + methymenaquinol 7 [extracellular space] -> Succinate [cytosol] + methylmenaquinone 7 [extracellular space]
   Genes: metabat1_59__contig889_332

81. uridine transport in via sodium symport (rxn10895_c0)
   Na+ [extracellular space] + Uridine [extracellular space] <-> Uridine [cytosol] + Na+ [cytosol]

82. putrescine transport in via proton antiport, irreversible (rxn13392_c0)
   H+ [extracellular space] + Putrescine [cytosol] -> H+ [cytosol] + Putrescine [extracellular space]

83. Na+/malate symporter (rxn05207_c0)
   2 Na+ [extracellular space] + L-Malate [extracellular space] <-> L-Malate [cytosol] + 2 Na+ [cytosol]

84. Riboflavin permease (rxn05224_c0)
   Riboflavin [extracellular space] <-> Riboflavin [cytosol]

85. deoxyguanosine transport in via proton symport (periplasm) (rxn08323_c0)
   H+ [extracellular space] + Deoxyguanosine [extracellular space] <-> H+ [cytosol] + Deoxyguanosine [cytosol]

86. Guanosine ion-coupled transport (rxn05204_c0)
   H+ [extracellular space] + Guanosine [extracellular space] <-> H+ [cytosol] + Guanosine [cytosol]

87. cytidine transport in via sodium symport (rxn10857_c0)
   Na+ [extracellular space] + Cytidine [extracellular space] <-> Cytidine [cytosol] + Na+ [cytosol]

88. Cobalt-ABC transport (rxn05166_c0)
   H2O [cytosol] + ATP [cytosol] + Co2+ [extracellular space] -> H+ [cytosol] + ADP [cytosol] + Phosphate [cytosol] + Co2+ [cytosol]
   Genes: metabat1_59__contig889_157 or metabat1_59__contig889_160 or metabat1_59__contig889_1706 or metabat1_59__contig889_1750

89. Cobalt (Co+2) ABC transporter (periplasm) (rxn08239_c0)
   H2O [cytosol] + ATP [cytosol] + Co2+ [cytosol] -> H+ [cytosol] + ADP [cytosol] + Phosphate [cytosol] + Co2+ [extracellular space]
   Genes: metabat1_59__contig889_157 or metabat1_59__contig889_160 or metabat1_59__contig889_1706 or metabat1_59__contig889_1750

90. cobalt (Co+2) transport out via proton antiport (periplasm) (rxn08240_c0)
   Co2+ [cytosol] + 2 H+ [extracellular space] <-> 2 H+ [cytosol] + Co2+ [extracellular space]

91. nickel transport via ABC system (rxn05174_c0), EC 3.6.3.24, 7.2.2.i
   H2O [cytosol] + ATP [cytosol] + Ni2+ [extracellular space] -> H+ [cytosol] + ADP [cytosol] + Phosphate [cytosol] + Ni2+ [cytosol]
   Genes: metabat1_59__contig889_1166 or metabat1_59__contig889_160 or metabat1_59__contig889_1750

92. Nickle (Ni+2) ABC transporter (periplasm) (rxn08989_c0)
   H2O [cytosol] + ATP [cytosol] + Ni2+ [cytosol] -> H+ [cytosol] + ADP [cytosol] + Phosphate [cytosol] + Ni2+ [extracellular space]
   Genes: metabat1_59__contig889_1166 or metabat1_59__contig889_160 or metabat1_59__contig889_1750

93. nickle (Ni+2) transport out via proton antiport (periplasm) (rxn08990_c0)
   Ni2+ [cytosol] + 2 H+ [extracellular space] <-> 2 H+ [cytosol] + Ni2+ [extracellular space]

94. Cadmium-translocating P-type ATPase (rxn05516_c0), EC 3.6.3.3, 3.6.3.46, 3.A.3.-.-
   H2O [cytosol] + ATP [cytosol] + Cd2+ [cytosol] -> H+ [cytosol] + ADP [cytosol] + Phosphate [cytosol] + Cd2+ [extracellular space]
   Genes: metabat1_59__contig889_1166 or metabat1_59__contig889_1400 or metabat1_59__contig889_1750

95. cadmium transport in via ABC system (rxn10453_c0)
   H2O [cytosol] + ATP [cytosol] + Cd2+ [extracellular space] -> H+ [cytosol] + ADP [cytosol] + Phosphate [cytosol] + Cd2+ [cytosol]
   Genes: metabat1_59__contig889_1166 or metabat1_59__contig889_1400 or metabat1_59__contig889_1750

96. formate transport in via proton symport (rxn05559_c0)
   H+ [extracellular space] + Formate [extracellular space] <-> H+ [cytosol] + Formate [cytosol]
   Genes: metabat1_59__contig889_4

97. formate transport out via proton antiport (rxn10860_c0)
   Formate [cytosol] + H+ [extracellular space] -> H+ [cytosol] + Formate [extracellular space]
   Genes: metabat1_59__contig889_4